One subsystem of R_reduced_model_CF_ZeLa_P4_Bio145 (LewisLabUCSD/iCHO3K), a genome-scale metabolic model of an organism or community that the file does not name: 3 reactions and 199 genes.

- h2o + protein-omega-n-(adenosine-5'-diphosphate-d-ribosyl)-l-arginine -> protein-l-arginine + adpribose c15h21n5o14p2 in the cytosol. [Protein ADP-Ribosylarginine] Hydrolase, encoded by Adprh.
- atp c10h12n5o13p3 + protein-tyrosine -> adp c10h12n5o10p2 + protein tyrosine phosphate in the cytosol. Receptor Protein-Tyrosine Kinase, encoded by Fgr or Matk or Dyrk4 or Btk or Fyn or Clk1 or Insrr or Musk or Map2k3 or Flt4 or Epha3 or Ros1 or Styk1 or Tnk2 or Ltk or Erbb3 or Map2k4 or Tie1 or Fgfr2 or Fgfr3 or Tesk2 or Epha8 or LOC100774072 or Map2k7 or Fgfr1 or Tyro3 or Jak2 or Abl1 or Ptk6 or Hck or Bmx or Flt1 or Csk or Dyrk1b or Tyk2 or Jak3 or Met or Ephb6 or Tesk1 or LOC100771767 or Frk or LOC100774485 or Ttk or Clk4 or Itk or Pdgfrb or LOC100767740 or Epha4 or Tek or Ptk2b or Flt3 or Map2k2 or Dyrk2 or Kdr or Ephb2 or Pdgfra or Epha7 or Tec or Blk or Map2k5 or Igf1r or Ntrk3 or Erbb2 or Lmtk3 or Epha2 or Abl2 or Dyrk3 or Epha5 or Egfr or Epha1 or Fer or Mertk or Ephb1 or Kit or Dyrk1a or Fgfr4 or Jak1 or Ddr2 or Mst1r or Lmtk2 or Syk or Ret or Axl or Spryd3 or Pbk or Ror2 or Ptk2 or Alk or Insr or Peak1 or Tnk1 or Clk2 or Erbb4 or Clk3 or Prag1 or Fes or Csf1r or Ephb3 or Lck or Epha10 or Ror1 or Ephb4 or Src or Ntrk1 or Ddr1 or Lyn.
- h2o + protein tyrosine phosphate -> phosphate + protein-tyrosine in the cytosol. Protein-Tyrosine-Phosphate Phosphohydrolase, encoded by Mtmr3 or Ptprz1 or Ptpro or Cdkn3 or Ptprn2 or Dusp9 or Mtmr4 or Ptpn5 or Eya4 or Ptp4a2 or LOC100755361 or Dusp15 or Ssh2 or Dusp4 or Ptpre or Ptpn4 or LOC100757114 or Dusp18 or Dusp19 or Dusp2 or LOC100758361 or Ptpn20 or Dusp5 or Ptpn12 or Ptpn6 or Dusp22 or Cdc14b or Ubash3a or Ptprd or LOC100760949 or Ptpn1 or Dusp3 or Ptprg or Ptpn14 or Dusp26 or Ptprm or Ptprc or Ssh3 or LOC100762307 or Ptpn7 or Ptpn22 or Ptp4a1 or LOC100763249 or Dusp29 or Ptpmt1 or Pten or LOC100764354 or Dusp6 or Ptpn23 or Ptprr or Ptprh or Ptprb or Ptpn3 or Ptprj or Dusp7 or Cdc25b or Ptpn9 or LOC100766206 or Ptprf or Epm2a or Ptpru or Cdc25a or Dusp14 or Styxl2 or Dusp8 or LOC100768982 or Eya2 or Dusp1 or Ptpra or Pgp or Ptprs or Dusp11 or Ptpn11 or Dusp23 or Eya3 or Ptprt or Cdc14a or Eya1 or Ptp4a3 or Ssh1 or Ptpn18 or Cdc25c or Acp1 or Dusp10 or Ptprq or Dusp16 or Dusp12 or LOC103158664 or Ptpn2 or Ptpn21 or LOC113830718 or Dusp28.

Subsystem: PROTEIN MODIFICATION